PRO transport in Acinetobacter baumannii strain 405416.6
Subsystem of iCN718 strain model 405416.6, a genome-scale metabolic model of Acinetobacter baumannii strain 405416.6. It holds 3 reactions and 4 genes.

- ATP C10H12N5O13P3 [cytosol] + H2O [cytosol] + L-Proline [extracellular space] -> ADP C10H12N5O10P2 [cytosol] + H+ [cytosol] + Phosphate [cytosol] + L-Proline [cytosol]. L-proline transport via ABC system, encoded by ABAYE3090.
- H+ [extracellular space] + L-Proline [extracellular space] -> H+ [cytosol] + L-Proline [cytosol]. L proline reversible transport via proton symport, encoded by ABAYE1328 or ABAYE2834.
- Sodium [extracellular space] + L-Proline [extracellular space] -> Sodium [cytosol] + L-Proline [cytosol]. Na+/Proline-L symporter, encoded by ABAYE2105.

Genes: ABAYE3090, ABAYE1328, ABAYE2834, ABAYE2105